AGORA 1.03 Bradyrhizobium japonicum USDA 6: Sulfur metabolism
Organism: Bradyrhizobium japonicum USDA 6
7 reactions and 15 genes.

1. Adenosine phosphosulfate reductase (Menaquinol)
   Menaquinol 8 + Phosphoadenosine phosphosulfate -> 2 H+ + Menaquinone 8 + adenosine 3,5-bismonophosphate(4-) + Sulfite  (cytosol)
   Genes: 1037409.3.peg.8310

2. Thiosulfate thiol sulfurtransferase
   2 Reduced glutathione + thiosulfate(2-) <-> Oxidized glutathione + Hydrogen sulfide + Sulfite  (cytosol)
   Genes: g.23376.CDS.5284 or g.23376.CDS.5108

3. Sulfate adenyltransferase, EC 2.7.7.4
   ATP + GTP + H2O + sulfate -> 5-adenylyl sulfate(2-) + GDP + phosphate + Diphosphate  (cytosol)
   Genes: 1037409.3.peg.8315 or 1037409.3.peg.8316

4. Taurine dioxygenase, EC 1.14.11.17
   2-Oxoglutarate + O2 + Taurine -> Aminoacetaldehyde + CO2 + H+ + Sulfite + Succinate  (cytosol)
   Genes: g.23376.CDS.1883 or g.23376.CDS.4319 or g.23376.CDS.7727

5. FMN-dependent monooxygenase taurine
   Reduced FMN + O2 + Taurine -> Aminoacetaldehyde + FMN + H2O + H+ + Sulfite  (cytosol)
   Genes: g.23376.CDS.3854 or g.23376.CDS.2522 or g.23376.CDS.6979

6. AMP,sulfite:thioredoxin-disulfide oxidoreductase(adenosine-5-phosphosulfate-forming)
   H2O + Phosphoadenosine phosphosulfate + Reduced thioredoxin -> AMP + 2 H+ + phosphate + Sulfite + Oxidized thioredoxin  (cytosol)
   Genes: g.23376.CDS.8444 and g.23376.CDS.8444

7. Thioredoxin reductase (EC 1.8.1.9)
   H+ + NADPH + Oxidized thioredoxin <-> NADP+ + Reduced thioredoxin  (cytosol)
   Genes: g.23376.CDS.2799 or g.23376.CDS.3580 or g.23376.CDS.1585

Genes: 1037409.3.peg.8310, g.23376.CDS.8444, 1037409.3.peg.8315, 1037409.3.peg.8316, g.23376.CDS.1883, g.23376.CDS.4319, g.23376.CDS.7727, g.23376.CDS.3854, g.23376.CDS.2522, g.23376.CDS.6979, g.23376.CDS.2799, g.23376.CDS.3580, g.23376.CDS.1585, g.23376.CDS.5284, g.23376.CDS.5108